blankName (saracardoso/Metabolic_Models): Cysteine and methionine metabolism
Organism: Homo sapiens
40 reactions and 39 genes.

1. MAR03877, EC 3.3.1.1
   H2O + SAH => adenosine + homocysteine  (cytosol)
   Genes: AHCY or AHCYL2 or AHCYL1
   Evidence: PMID 8093102

2. MAR03879, EC 4.2.1.22
   homocysteine + serine => H2O + L-cystathionine  (cytosol)
   Genes: CBS
   Evidence: PMID 681363

3. MAR03881, EC 4.4.1.1
   H2O + L-cystathionine => 2-oxobutyrate + cysteine + H+ + NH3  (cytosol)
   Genes: CTH
   Evidence: PMID 10212249, 629532 Closed in the default model.

4. MAR03912, EC 2.6.1.1, 2.6.1.3
   AKG + cysteine <=> glutamate + mercaptopyruvate  (cytosol)
   Genes: GOT1 or GOT2
   Evidence: PMID 7426616, 7719646

5. MAR05391, EC 2.6.1.5
   4-methylthio-2-oxobutanoic acid + glutamate => AKG + methionine  (cytosol)
   Genes: TAT

6. MAR08066, EC 2.6.1.1, 2.6.1.3
   3-sulfopyruvate + glutamate <=> AKG + L-cysteate  (cytosol)
   Genes: GOT1 or GOT2

7. MAR03875, EC 2.5.1.6
   ATP + H2O + methionine => Pi + PPi + SAM  (cytosol)
   Genes: MAT2B or MAT1A or MAT2A
   Evidence: PMID 7213623 Closed in the default model.

8. MAR03919, EC 3.5.1.14
   H2O + N-acetylmethionine <=> acetate + methionine  (cytosol)
   Genes: ABHD14A-ACY1 or ACY1
   Evidence: PMID 9518469

9. MAR05390, EC 1.4.3.2
   H2O + methionine + O2 => 4-methylthio-2-oxobutanoic acid + H+ + H2O2 + NH3  (cytosol)
   Genes: IL4I1

10. Methionine Transaminase, EC 3.1.1.3
   methionine + pyruvate => alanine + 4-Methyl-Thio-Oxo-Butyrate  (cytosol)
   Evidence: PMID 1770796, 3689352, 7848263, 619045 Closed in the default model.

11. Methionine Decarboxylase, EC 3.1.1.3
   H+ + 4-Methyl-Thio-Oxo-Butyrate => CO2 + 3-Methyl-Thio-Propionate  (cytosol)
   Evidence: PMID 100496, 619045 Closed in the default model.

12. MAR03928, EC 2.8.1.2
   H+ + mercaptopyruvate + sulfite => H2S2O3 + pyruvate  (cytosol)
   Genes: MPST or TST
   Evidence: PMID 1953758, 851908

13. MAR06515, EC 2.8.1.2
   mercaptopyruvate + sulfite => pyruvate + thiosulfate  (cytosol)
   Genes: MPST or TST

14. MAR06518, EC 2.8.1.2
   hydrogen-cyanide + mercaptopyruvate => H+ + pyruvate + thiocyanate  (cytosol)
   Genes: MPST or TST

15. MAR03996, EC 1.8.1.6
   cystine + H+ + NADH <=> 2 cysteine + NAD+  (cytosol)

16. MAR04302, EC 4.4.1.1, 4.4.1.8
   cysteine + H2O => 2 H+ + H2S + NH3 + pyruvate  (cytosol)
   Genes: CTH
   Evidence: PMID 10212249, 629532 Closed in the default model.

17. MAR04323, EC 4.2.1.22
   H+ + H2S + serine => cysteine + H2O  (cytosol)
   Genes: CBS
   Evidence: PMID 681363

18. MAR08685
   3-mercaptolactate + cysteine + NAD+ => 3-mercaptolactate-cysteine-disulfide + H+ + NADH  (cytosol) Closed in the default model.

19. L-Cysteine L-Homocysteine-Lyase (Deaminating), EC 4.4.1.1
   cysteine + H2O => H+ + H2S + NH4+ + pyruvate  (cytosol)
   Genes: CTH
   Evidence: PMID 10212249, 629532 Closed in the default model.

20. Formation of Sulfocysteine
   cysteine + H+ + sulfite => S-Sulfo-L-Cysteine  (cytosol)
   Evidence: PMID 2621485 Closed in the default model.

21. MAR03917, EC 2.1.1.13
   5-methyl-THF + homocysteine => H+ + methionine + THF  (cytosol)
   Genes: MTR
   Evidence: PMID 7961628, 9013615

22. MAR03920, EC 3.1.1.2
   H2O + homocysteine-thiolactone <=> H+ + homocysteine  (cytosol)
   Genes: PON1 or PON3 or PON2
   Evidence: PMID 12234471, 11226414

23. Formation of Homocystine
   2 GSH + L-Homocystine <=> GSSG + 2 homocysteine  (cytosol)
   Evidence: PMID 6808450, 24302617

24. MAR03995, EC 1.8.1.9
   cystine + H+ + NADPH => 2 cysteine + NADP+  (cytosol)
   Genes: ATG9B or TXNRD2 or TXNRD3 or TXNRD1
   Evidence: PMID 18042542 Closed in the default model.

25. MAR05381
   PAPS + thioredoxin => 2 H+ + oxidized thioredoxin + PAP + sulfite  (cytosol)
   Genes: SULT1A3

26. MAR05385, EC 5.3.1.23
   methylthioribose-1p => S-methyl-5-thio-D-ribulose-1-phosphate  (cytosol)
   Genes: MRI1

27. MAR05386, EC 4.2.1.109
   S-methyl-5-thio-D-ribulose-1-phosphate => 2,3-diketo-5-methylthiopentyl-1-phosphate + H2O  (cytosol)
   Genes: APIP

28. Acireductone Synthase, EC 3.1.3.77
   2,3-diketo-5-methylthiopentyl-1-phosphate + H2O => 1,2-dihydroxy-5-(methylthio)pent-1-en-3-one + Pi  (cytosol)
   Genes: ENOPH1
   Evidence: PMID 21749716

29. Acireductone Dixoygenase 1, EC 1.13.11.54
   1,2-dihydroxy-5-(methylthio)pent-1-en-3-one + O2 => 4-methylthio-2-oxobutanoic acid + formate + 2 H+  (cytosol)
   Genes: ADI1
   Evidence: PMID 21749716

30. MAR05418, EC 2.3.1.1
   CoA + H+ + N-acetylmethionine => acetyl-CoA + methionine  (mitochondria)
   Genes: NAGS
   Evidence: PMID 12594532, 12459178 Closed in the default model.

31. MAR05419, EC 2.3.1.1
   CoA + H+ + N-acetyl-L-cysteine <=> acetyl-CoA + cysteine  (mitochondria)
   Genes: NAGS
   Evidence: PMID 8898873, 7126172

32. MAR06519, EC 1.1.1.27
   3-mercaptolactate + NAD+ => H+ + mercaptopyruvate + NADH  (cytosol)
   Genes: LDHB or UEVLD or LDHC or LDHAL6A or LDHAL6B Closed in the default model.

33. MAR06520, EC 2.8.1.1
   hydrogen-cyanide + thiosulfate <=> H+ + sulfite + thiocyanate  (mitochondria)
   Genes: MPST or TST
   Evidence: PMID 1953758, 9070219

34. MAR04189, EC 1.8.3.1
   H2O + O2 + sulfite => H2O2 + sulfate  (mitochondria)
   Genes: SUOX
   Evidence: PMID 12763039, 16475804, 17459792 Closed in the default model.

35. MAR08062
   dehydroalanine + NADPH + PAPS => L-cysteate + NADP+ + PAP  (cytosol)
   Genes: SULT1A3

36. MAR08068, EC 1.1.1.37
   (S)-3-sulfolactate + NAD+ <=> 3-sulfopyruvate + H+ + NADH  (cytosol)
   Genes: MDH1 or MDH1B

37. MAR08069, EC 1.1.1.37
   (S)-3-sulfolactate + NAD+ <=> 3-sulfopyruvate + H+ + NADH  (mitochondria)
   Genes: MDH2

38. MAR08067, EC 2.6.1.1, 2.6.1.3
   3-sulfopyruvate + glutamate <=> AKG + L-cysteate  (mitochondria)
   Genes: GOT2

39. MAR08682
   cystine + 2 GSH => 2 cysteine + GSSG  (cytosol) Closed in the default model.

40. Hypotaurine Oxidase, Extracellular
   O2 + 2 hypotaurine => 2 taurine  (extracellular) Closed in the default model.

Genes: MAT2B, MAT1A, MAT2A, AHCY, AHCYL2, AHCYL1, CBS, CTH, GOT1, GOT2, MTR, ABHD14A-ACY1, ACY1, PON1, PON3, PON2, MPST, TST, ATG9B, TXNRD2, TXNRD3, TXNRD1, SUOX, SULT1A3, MRI1, APIP, ENOPH1, ADI1, IL4I1, TAT, NAGS, LDHB, UEVLD, LDHC, LDHAL6A, LDHAL6B, MDH1, MDH1B, MDH2